Lactobacillus brevis strain D6 (Tjmoutinho/Lactobacillus): Atrazine degradation
Organism: Levilactobacillus brevis
4 reactions and 3 genes.
The model file names no subsystems; reactions are grouped by the subsystem or pathway that their identifiers have in BiGG, VMH, KEGG or MetaCyc, so a group may be only a fragment of its pathway.

- H2O + H+ + Cyromazine ⇌ NH3 + N-Cyclopropylammeline in the cytosol. rxn04779 (EC 3.5.4.-), encoded by 1580__SBML_DOT@SBML_DOT__peg_._2282.
- H2O + H+ + N-Cyclopropylammeline ⇌ NH3 + N-Cyclopropylammelide in the cytosol. rxn04780 (EC 3.5.4.-), encoded by 1580__SBML_DOT@SBML_DOT__peg_._2282.
- H2O + H+ + N-Cyclopropylammelide ⇌ Cyanuric acid + Cyclopropylamine in the cytosol. rxn04781 (EC 3.5.4.-), encoded by 1580__SBML_DOT@SBML_DOT__peg_._2282.
- H2O + Biuret ⇌ NH3 + Allophanate in the cytosol. biuret amidohydrolase (EC 3.5.1.84), encoded by 1580__SBML_DOT@SBML_DOT__peg_._2297 or 1580__SBML_DOT@SBML_DOT__peg_._2572.